bin_084 (David-Lee86/min-com-choc): guanosine ribonucleotides de novo biosynthesis
Organism: an organism or community that the file does not name
4 reactions and 6 genes.

1. ATP:nucleoside-diphosphate phosphatransferase (GDPKIN-RXN)
   ATP + GDP => ADP + GTP  (cytosol)
   Genes: bin_084_contig3_493777_494208_-

2. IMP:NAD+ oxidoreductase (IMP-DEHYDROG-RXN)
   IMP + H2O + NAD+ <=> XMP + NADH + H+  (cytosol)
   Genes: bin_084_contig3_480616_482082_-

3. GMP synthase (GMP-SYN-GLUT-RXN)
   XMP + H2O + L-glutamine + ATP => 2 H+ + L-glutamate + GMP + diphosphate + AMP  (cytosol)
   Genes: (bin_084_contig3_478966_480588_-) or (bin_084_contig3_55136_55876_+) or (bin_084_contig3_168691_168999_+) or (bin_084_contig3_169083_169688_+)

4. ATP:(d)GMP phosphotransferase (GUANYL-KIN-RXN)
   ATP + GMP <=> ADP + GDP  (cytosol)

Genes: bin_084_contig3_493777_494208_-, bin_084_contig3_480616_482082_-, bin_084_contig3_478966_480588_-, bin_084_contig3_55136_55876_+, bin_084_contig3_168691_168999_+, bin_084_contig3_169083_169688_+